Cardiolipin Biosynthesis CL(20:2(11Z,14Z)/18:1(9Z)/18:4(6Z,9Z,12Z,15Z)/18:2(9Z,12Z)) (SMP0698982)

Organism: Rattus norvegicus
Category: Metabolite Pathway / Metabolic
Propagated by homology from SMP024

Summary
Cardiolipin (CL) is an important component of the inner mitochondrial membrane where it constitutes about 20% of the total lipid composition. It is essential for the optimal function of numerous enzymes that are involved in mitochondrial energy metabolism (Wikipedia). Cardiolipin biosynthesis occurs mainly in the mitochondria, but there also exists an alternative synthesis route for CDP-diacylglycerol that takes place in the endoplasmic reticulum. This second route may supplement this pathway. All membrane-localized enzymes are coloured dark green in the image. First, dihydroxyacetone phosphate (or glycerone phosphate) from glycolysis is used by the cytosolic enzyme glycerol-3-phosphate dehydrogenase [NAD(+)] to synthesize sn-glycerol 3-phosphate. Second, the mitochondrial outer membrane enzyme glycerol-3-phosphate acyltransferase esterifies an acyl-group to the sn-1 position of sn-glycerol 3-phosphate to form 1-acyl-sn-glycerol 3-phosphate (lysophosphatidic acid or LPA). Third, the enzyme 1-acyl-sn-glycerol-3-phosphate acyltransferase converts LPA into phosphatidic acid (PA or 1,2-diacyl-sn-glycerol 3-phosphate) by esterifying an acyl-group to the sn-2 position of the glycerol backbone. PA is then transferred to the inner mitochondrial membrane to continue cardiolipin synthesis. Fourth, magnesium-dependent phosphatidate cytidylyltransferase catalyzes the conversion of PA into CDP-diacylglycerol. Fifth, CDP-diacylglycerol--glycerol-3-phosphate 3-phosphatidyltransferase synthesizes phosphatidylglycerophosphate (PGP). Sixth, phosphatidylglycerophosphatase and protein-tyrosine phosphatase dephosphorylates PGP to form phosphatidylglycerol (PG). Last, cardiolipin synthase catalyzes the synthesis of cardiolipin by transferring a phosphatidyl group from a second CDP-diacylglycerol to PG. It requires a divalent metal cation cofactor.

References
PMID 15057822, PMID 22673903, PMID 15489334, PMID 15632090